One subsystem of Path2Models BMID000000140540, a genome-scale metabolic model of Alkalilimnicola ehrlichei (strain MLHE-1): 3 reactions and 2 genes.
The model assigns no subsystems; reactions are grouped by the KEGG pathway of their KEGG reaction, so a group may be only a fragment of its pathway. Arrows are two-way because the pipeline did not curate directions.

- H2O + perillyl aldehyde + NAD(+) <-> 2 H(+) + NADH(2-) + perillate in the intracellular. Aldehyde:NAD+ oxidoreductase (EC 1.2.1.3), encoded by Mlg_2726. KEGG R06366.
- 3-Hydroxy-2,6-dimethyl-5-methylene-heptanoyl-CoA <-> trans-2-Methyl-5-isopropylhexa-2,5-dienoyl-CoA + H2O in the intracellular. trans-2-Methyl-5-isopropylhexa-2,5-dienoyl-CoA hydro-lyase (EC 4.2.1.17), encoded by Mlg_2111. KEGG R06412.
- 3-Hydroxy-2,6-dimethyl-5-methylene-heptanoyl-CoA <-> cis-2-Methyl-5-isopropylhexa-2,5-dienoyl-CoA + H2O in the intracellular. cis-2-Methyl-5-isopropylhexa-2,5-dienoyl-CoA hydro-lyase (EC 4.2.1.17), encoded by Mlg_2111. KEGG R06411.

Subsystem: Limonene and pinene degradation